A KEGG organism pathway
Organism: Corynebacterium diphtheriae HC01 (Prokaryotes > Bacteria > Actinomycetota > Corynebacterium)
Projected from a reference pathway through KEGG orthologs, so not all of it need apply to this organism.

## Genes
* rfe (CDHC01_0952): putative UDP-N-acetylmuramyl pentapeptide phosphotransferase [K02851; EC 2.7.8.33, 2.7.8.35]

The pathway described above: O-Antigen repeat unit biosynthesis - Corynebacterium diphtheriae HC01
KEGG pathway cdt00542
Class: Metabolism > Glycan biosynthesis and metabolism

O-antigen is a repetitive glycan polymer synthesized as the most variable part in the lipopolysaccharide (LPS) biosynthesis (map00541). Structural diversity of O-antigen repeat units results from genetic diversity as summarized here for completely sequenced Escherichia coli genomes, many of which are for pathogenic strains.
